One subsystem of Lactobacillus delbrueckii subsp. lactis strain CNRZ700 (Tjmoutinho/Lactobacillus), a genome-scale metabolic model of Lactobacillus delbrueckii subsp. lactis: 6 reactions and 4 genes.
The model file names no subsystems; reactions are grouped by the subsystem or pathway that their identifiers have in BiGG, VMH, KEGG or MetaCyc, so a group may be only a fragment of its pathway.

reaction | equation | compartment | EC | gene rule | PMID
chenodeoxycholoyltaurine amidohydrolase | H2O + Taurochenodeoxycholate <-> Taurine + Chenodiol | cytosol | 3.5.1.24, 3.5.1.74 | 29397_._10_._peg_._1234 or 29397_._10_._peg_._1235 or 29397_._10_._peg_._692 | -
Taurocholate amidohydrolase | H2O + Taurocholate <-> Taurine + Cholate | cytosol | 3.5.1.24 | 29397_._10_._peg_._1234 or 29397_._10_._peg_._1235 or 29397_._10_._peg_._692 | -
Glycocholate amidohydrolase | H2O + Glycocholate <-> Glycine + Cholate | cytosol | 3.5.1.24 | 29397_._10_._peg_._1234 or 29397_._10_._peg_._1235 or 29397_._10_._peg_._692 | -
Glycochenodeoxycholate amidohydrolase | H2O + Glycochenodeoxycholate <-> Glycine + Chenodiol | cytosol | 3.5.1.24 | 29397_._10_._peg_._1234 or 29397_._10_._peg_._1235 or 29397_._10_._peg_._692 | -
3alpha,7alpha,12alpha-trihydroxy-5beta-cholanoyl-CoA:propanoyl-CoA C-acyltransferase | Propionyl-CoA + Choloyl-CoA <-> CoA + 3alpha,7alpha,12alpha-Trihydroxy-5beta-24-oxocholestanoyl-CoA | cytosol | 2.3.1.176 | 29397_._10_._peg_._967 | -
Propanoyl-CoA:acetyl-CoA C-acyltransferase | Propionyl-CoA + Chenodeoxycholoyl-CoA <-> CoA + 3alpha,7alpha-Dihydroxy-5beta-24-oxocholestanoyl-CoA | cytosol | 2.3.1.176 | 29397_._10_._peg_._967 | -

Subsystem: Primary bile acid biosynthesis